Zeatin biosynthesis in Leptospira interrogans serogroup Icterohaemorrhagiae serovar Lai (strain IPAV)
Subsystem of Path2Models BMID000000142747, a genome-scale metabolic model of Leptospira interrogans serogroup Icterohaemorrhagiae serovar Lai (strain IPAV). It holds 1 reaction and 1 gene.
The model assigns no subsystems; reactions are grouped by the KEGG pathway of their KEGG reaction, so a group may be only a fragment of its pathway. Arrows are two-way because the pipeline did not curate directions.

1. delta2-isopentenyl-diphosphate:tRNA isopentenyltransferase (MNXR59223_i), EC 2.5.1.75, 2.5.1.8
   Dimethylallyl diphosphate + polynucleotide <=> diphosphate(3-) + tRNA containing 6-isopentenyladenosine  (intracellular)
   Genes: LIF_A1219